One subsystem of AGORA2 Klebsiella pneumoniae subsp pneumoniae KPNIH16, a genome-scale metabolic model of Klebsiella pneumoniae subsp pneumoniae KPNIH16, version 2.01: 23 reactions and 31 genes.
Reactions are grouped by the subsystem they have in other AGORA2 strains.

- 2-oxoadipate(2-) + Coenzyme A + Nicotinamide adenine dinucleotide => Carbon dioxide + glutaryl-CoA(5-) + Nicotinamide adenine dinucleotide - reduced in the cytoplasm. 2-oxodipate:lipoamide 2-oxidoreductase(decarboxylating and acceptor-succinylating), encoded by WP_004151782.1.
- N2-Acetyl-L-aminoadipyl-delta-phosphate + Nicotinamide adenine dinucleotide phosphate - reduced => N2-Acetyl-L-aminoadipate semialdehyde + Nicotinamide adenine dinucleotide phosphate + hydrogenphosphate in the cytoplasm. Lysine biosynthesis AAA pathway 2/AcetylCoA to Lysine, encoded by WP_002913227.1 or WP_002920570.1 or KPNIH16_RS17385 or KPNIH16_RS08685 or WP_002905425.1.
- Water + Lysopine + Nicotinamide adenine dinucleotide phosphate <=> proton + L-lysine + Nicotinamide adenine dinucleotide phosphate - reduced + Pyruvate in the cytoplasm. N2-(D-1-carboxylethyl)-L-lysine:NADP+ oxidoreductase (L-lysine-forming), encoded by KPNIH16_RS23230 or WP_002890227.1.
- Water + L-lysine + Nicotinamide adenine dinucleotide <=> L-allysine + proton + Nicotinamide adenine dinucleotide - reduced + Ammonium in the cytoplasm. L-Lysine:NAD+ 6-oxidoreductase (deaminating), encoded by KPNIH16_RS18005.
- L-lysine <=> (3S)-3,6-Diaminohexanoate in the cytoplasm. Lysine 2,3-aminomutase (EC 5.4.3.2), encoded by KPNIH16_RS11830.
- proton + L-lysine => 1,5-Diaminopentane + Carbon dioxide in the cytoplasm. lysine decarboxylase (EC 4.1.1.18), encoded by WP_002916576.1 or KPNIH16_RS04490 or KPNIH16_RS07690.
- 1,5-Diaminopentane + 2-Oxoglutarate => L-glutamate + Water + proton + Piperideine in the cytoplasm. Cadaverine aminotranferase, no gene assigned.
- 5-Aminopentanoate + 2-Oxoglutarate <=> L-glutamate + 5-Oxopentanoate in the cytoplasm. 5-aminopentanoate:2-oxoglutarate aminotransferase (EC 2.6.1.48), no gene assigned.
- 2-Oxoglutarate + N-Succinyl-LL-2,6-diaminoheptanedioate <=> L-glutamate + N-Succinyl-2-L-amino-6-oxoheptanedioate in the cytoplasm. succinyldiaminopimelate transaminase (EC 2.6.1.17), encoded by 1128950.3.2034_8.peg.
- Water + Nicotinamide adenine dinucleotide + 5-Oxopentanoate <=> Glutarate + 2 proton + Nicotinamide adenine dinucleotide - reduced in the cytoplasm. glutarate-semialdehyde:NAD+ oxidoreductase (EC 1.2.1.20), no gene assigned.
- ATP + Coenzyme A + Glutarate => ADP + glutaryl-CoA(5-) + hydrogenphosphate in the cytoplasm. glutaryl-CoA synthetase (EC 6.2.1.6), no gene assigned.
- 2 Water + Nicotinamide adenine dinucleotide + Piperideine => 5-Aminopentanoate + proton + Nicotinamide adenine dinucleotide - reduced in the cytoplasm. Piperideine dehydrogenase (EC 1.5.1), no gene assigned.
- L-lysine <=> D-lysine in the cytoplasm. Lysine racemase, encoded by KPNIH16_RS26520 or KPNIH16_RS05875.
- D-lysine <=> 2,5-Diaminohexanoate in the cytoplasm. D-2,6-Diaminohexanoic acid 5,6-aminomutase, encoded by WP_002889272.1.
- L-Aspartate 4-semialdehyde + Pyruvate <=> 4-hydroxy-tetrahydrodipicolinate + Water + proton in the cytoplasm. 4-hydroxy-tetrahydrodipicolinate synthase, encoded by 1128950.3.2315.peg or 1128950.3.2794.peg or 1128950.3.314.peg.
- 4-hydroxy-tetrahydrodipicolinate + proton + Nicotinamide adenine dinucleotide - reduced <=> Water + Nicotinamide adenine dinucleotide + 2,3,4,5-Tetrahydrodipicolinate in the cytoplasm. 4-hydroxy-tetrahydrodipicolinate reductase, encoded by 1128950.3.1411.peg.
- Water + Succinyl-CoA + 2,3,4,5-Tetrahydrodipicolinate => Coenzyme A + N-Succinyl-2-L-amino-6-oxoheptanedioate in the cytoplasm. tetrahydrodipicolinate succinylase (EC 2.3.1.117), encoded by 1128950.3.4074.peg.
- Water + N6-Acetyl-LL-2,6-diaminoheptanedioate <=> LL-2,6-Diaminoheptanedioate + Acetate in the cytoplasm. N-acetyl-L,L-diaminopimelate deacetylase (EC 3.5.1.47), encoded by 1128950.3.4425_17.peg.
- LL-2,6-Diaminoheptanedioate <=> meso-2,6-Diaminoheptanedioate in the cytoplasm. diaminopimelate epimerase (EC 5.1.1.7), encoded by WP_002883394.1 or KPNIH16_RS06035.
- meso-2,6-Diaminoheptanedioate + proton => Carbon dioxide + L-lysine in the cytoplasm. diaminopimelate decarboxylase (EC 4.1.1.20), encoded by 1128950.3.1953_22.peg or 1128950.3.3330_22.peg or 1128950.3.4435_22.peg or 1128950.3.91_21.peg.
- S-Adenosyl-L-methionine + Peptidyl-L-lysine => Protein N6-Methyl-L-Lysine + S-Adenosyl-L-homocysteine in the cytoplasm. HMR 6975 (EC 2.1.1.43), encoded by KPNIH16_RS26915.
- Protein N6-Methyl-L-Lysine + S-Adenosyl-L-methionine => Protein N6,N6-dimethyl-L-lysine + S-Adenosyl-L-homocysteine in the cytoplasm. S-Adenosyl-L-Methionine:Cytochrome-C-L-Lysine N6-Methyltransferase (EC 2.1.1.43), encoded by KPNIH16_RS26915.
- Water + N-Succinyl-LL-2,6-diaminoheptanedioate => LL-2,6-Diaminoheptanedioate + Succinate in the cytoplasm. succinyl-diaminopimelate desuccinylase (EC 3.5.1.18), encoded by 1128950.3.307.peg.

Subsystem: Lysine metabolism